One subsystem of AGORA2 Klebsiella pneumoniae subsp pneumoniae KPNIH23, a genome-scale metabolic model of Klebsiella pneumoniae subsp pneumoniae KPNIH23, version 2.01: 8 reactions and 18 genes.
Reactions are grouped by the subsystem they have in other AGORA2 strains.

- L-ascorbate-6-phosphate + H2O => 3-keto-L-gulonate-6-phosphate + H+ in the cytoplasm. L-ascorbate 6-phosphate lactonase (EC 3.1.1.-), encoded by KPNIH23_RS21400.
- 2,5-diketo-D-gluconate + H+ + NADPH <=> 5-Dehydro-D-gluconate + NADP+ in the cytoplasm. 2,5-diketo-D-gluconate reductase (NADPH), encoded by WP_002908287.1 or WP_002908285.1.
- D-Galactarate => 5-Dehydro-4-deoxy-D-glucarate + H2O in the cytoplasm. galactarate dehydratase (EC 4.2.1.42), encoded by KPNIH23_RS23550 or KPNIH23_RS02395 or KPNIH23_RS04465 or KPNIH23_RS02420 or WP_002883303.1 or WP_004152487.1 or KPNIH23_RS01485.
- 5-Dehydro-4-deoxy-D-glucarate => 2-Hydroxy-3-oxopropanoate + Pyruvate in the cytoplasm. 5-dehydro-4-deoxyglucarate aldolase (EC 4.1.2.20), encoded by KPNIH23_RS23565.
- 2-Hydroxy-3-oxopropanoate + Pyruvate <=> 2-Dehydro-3-deoxy-D-glucarate in the cytoplasm. 2-dehydro-3-deoxyglucarate aldolase (EC 4.1.2.20), encoded by KPNIH23_RS23565.
- D-glucarate(2-) => 5-Dehydro-4-deoxy-D-glucarate + H2O in the cytoplasm. glucarate dehydratase (EC 4.2.1.40), encoded by KPNIH23_RS25945 or WP_002915223.1 or WP_002915224.1 or WP_002886970.1 or WP_002892496.1.
- D-glucarate(2-) => 2-Dehydro-3-deoxy-D-glucarate + H2O in the cytoplasm. D-glucarate hydro-lyase (EC 4.2.1.40), encoded by WP_002915223.1 or KPNIH23_RS25945 or WP_002915224.1 or WP_002886970.1 or WP_002892496.1.
- L-gulono-1,4-lactone + H2O <=> L-gulonate + H+ in the cytoplasm. L-Gulono-1,4-lactone lactonohydrolase, encoded by WP_002889433.1 or WP_002910438.1.

Genes: KPNIH23_RS23565, KPNIH23_RS21400, WP_002908287.1, WP_002908285.1, KPNIH23_RS23550, KPNIH23_RS02395, KPNIH23_RS04465, KPNIH23_RS02420, WP_002883303.1, WP_004152487.1, KPNIH23_RS01485, KPNIH23_RS25945, WP_002915223.1, WP_002915224.1, WP_002886970.1, WP_002892496.1, WP_002889433.1, WP_002910438.1

Subsystem: Ascorbate and aldarate metabolism